# Nucleotide metabolism - Marinobacter nauticus VT8
KEGG pathway maq01232
Organism: Marinobacter nauticus VT8 (Prokaryotes > Bacteria > other Gammaproteobacteria > Marinobacter)
Genes are placed on KEGG's reference pathway by orthology. The organism may not use every step.
Class: Pathway map

[Deoxyribonucleotide biosynthesis, ADP/GDP/CDP/UDP => dATP/dGTP/dCTP/dUTP (module M00053, complete in this genome)]
(1) ADP => dADP. dADP + Thioredoxin disulfide + H2O <=> Thioredoxin + ADP (R02017, EC 1.17.4.1). Catalysed by ribonucleoside-diphosphate reductase alpha chain: Maqu_1085, Maqu_3857; ribonucleoside-diphosphate reductase beta chain: Maqu_3856.
(2) dADP <=> dATP. ATP + dADP <=> ADP + dATP (R01137, EC 2.7.4.6). Catalysed by nucleoside-diphosphate kinase: Maqu_1123.
(3) New starting compound: GDP => dGDP. dGDP + Thioredoxin disulfide + H2O <=> GDP + Thioredoxin (R02019, EC 1.17.4.1). Catalysed by ribonucleoside-diphosphate reductase alpha chain: Maqu_1085, Maqu_3857; ribonucleoside-diphosphate reductase beta chain: Maqu_3856.
(4) dGDP <=> dGTP. ATP + dGDP <=> ADP + dGTP (R01857, EC 2.7.4.6). Catalysed by nucleoside-diphosphate kinase: Maqu_1123.
(5) New starting compound: CDP => dCDP. dCDP + Thioredoxin disulfide + H2O <=> Thioredoxin + CDP (R02024, EC 1.17.4.1). Catalysed by ribonucleoside-diphosphate reductase alpha chain: Maqu_1085, Maqu_3857; ribonucleoside-diphosphate reductase beta chain: Maqu_3856.
(6) dCDP <=> dCTP. ATP + dCDP <=> ADP + dCTP (R02326, EC 2.7.4.6). Catalysed by nucleoside-diphosphate kinase: Maqu_1123.
(7) New starting compound: UDP <=> dUDP. dUDP + Thioredoxin disulfide + H2O <=> Thioredoxin + UDP (R02018, EC 1.17.4.1). Catalysed by ribonucleoside-diphosphate reductase alpha chain: Maqu_1085, Maqu_3857; ribonucleoside-diphosphate reductase beta chain: Maqu_3856.
(8) dUDP <=> dUTP. ATP + dUDP <=> ADP + dUTP (R02331, EC 2.7.4.6). Catalysed by nucleoside-diphosphate kinase: Maqu_1123.

[Pyrimidine deoxyribonucleotide biosynthesis, UDP => dTTP (module M00938, complete in this genome)]
(1) UDP <=> dUDP. Reaction R02018 (Maqu_1085, Maqu_3857, Maqu_3856), as in step 7 of module M00053.
(2) dUDP <=> dUTP. Reaction R02331 (Maqu_1123), as in step 8 of module M00053.
(3) dUTP => dUMP. dUTP + H2O <=> dUMP + Diphosphate (R02100, EC 3.6.1.23). Catalysed by dUTP diphosphatase: Maqu_3562.
(4) dUMP => dTMP. dUMP + 5,10-Methylenetetrahydrofolate <=> Dihydrofolate + dTMP (R02101, EC 2.1.1.45). Catalysed by thymidylate synthase: Maqu_2432.
(5) dTMP => dTDP. ATP + dTMP <=> ADP + dTDP (R02094, EC 2.7.4.9). Catalysed by dTMP kinase: Maqu_1862.
(6) dTDP <=> dTTP. ATP + dTDP <=> ADP + dTTP (R02093, EC 2.7.4.6). Catalysed by nucleoside-diphosphate kinase: Maqu_1123.

[Guanine ribonucleotide biosynthesis, IMP => GDP,GTP (module M00050, complete in this genome)]
(1) IMP => Xanthosine 5'-phosphate. IMP + NAD+ + H2O <=> Xanthosine 5'-phosphate + NADH + H+ (R01130, EC 1.1.1.205). Catalysed by IMP dehydrogenase: Maqu_1728.
(2) Xanthosine 5'-phosphate => GMP. ATP + Xanthosine 5'-phosphate + Ammonia <=> AMP + Diphosphate + GMP (R01230, EC 6.3.5.2). Catalysed by GMP synthase (glutamine-hydrolysing): Maqu_1727, Maqu_2155. Alternatively: ATP + Xanthosine 5'-phosphate + L-Glutamine + H2O <=> AMP + Diphosphate + GMP + L-Glutamate (R01231, EC 6.3.5.2). Catalysed by GMP synthase (glutamine-hydrolysing): Maqu_1727, Maqu_2155.
(3) GMP <=> GDP. ATP + GMP <=> ADP + GDP (R00332, EC 2.7.4.8). Catalysed by guanylate kinase: Maqu_0634.
(4) GDP <=> GTP. ATP + GDP <=> ADP + GTP (R00330, EC 2.7.4.6). Catalysed by nucleoside-diphosphate kinase: Maqu_1123.

[Pyrimidine ribonucleotide biosynthesis, UMP => UDP/UTP,CDP/CTP (module M00052, complete in this genome)]
(1) UMP <=> UDP. ATP + UMP <=> ADP + UDP (R00158, EC 2.7.4.22). Catalysed by uridylate kinase: Maqu_2546.
(2) UDP <=> UTP. ATP + UDP <=> ADP + UTP (R00156, EC 2.7.4.6). Catalysed by nucleoside-diphosphate kinase: Maqu_1123.
(3) UTP => CTP. ATP + UTP + Ammonia <=> ADP + Orthophosphate + CTP (R00571, EC 6.3.4.2). Catalysed by CTP synthase: Maqu_0919. Alternatively: ATP + UTP + L-Glutamine + H2O <=> ADP + Orthophosphate + CTP + L-Glutamate (R00573, EC 6.3.4.2). Catalysed by CTP synthase: Maqu_0919.
(4) CTP <=> CDP. ATP + CDP <=> ADP + CTP (R00570, EC 2.7.4.6). Catalysed by nucleoside-diphosphate kinase: Maqu_1123.

[Adenine ribonucleotide biosynthesis, IMP => ADP,ATP (module M00049, complete in this genome)]
(1) IMP => N6-(1,2-Dicarboxyethyl)-AMP. GTP + IMP + L-Aspartate <=> GDP + Orthophosphate + N6-(1,2-Dicarboxyethyl)-AMP (R01135, EC 6.3.4.4). Catalysed by adenylosuccinate synthase: Maqu_2764.
(2) N6-(1,2-Dicarboxyethyl)-AMP => AMP. N6-(1,2-Dicarboxyethyl)-AMP <=> Fumarate + AMP (R01083, EC 4.3.2.2). Catalysed by adenylosuccinate lyase: Maqu_1764.
(3) AMP <=> ADP. ATP + AMP <=> 2 ADP (R00127, EC 2.7.4.3). Catalysed by adenylate kinase: Maqu_2232.
(4) ADP <=> ATP. ATP + NDP <=> ADP + Nucleoside triphosphate (R00331, EC 2.7.4.6). Catalysed by nucleoside-diphosphate kinase: Maqu_1123.

[Adenine ribonucleotide degradation, AMP => Urate (module M00958, partly present)]
(1) AMP => IMP. Reaction R00181. No gene is listed for this step.
(2) IMP => Inosine. IMP + H2O <=> Inosine + Orthophosphate (R01126, EC 3.1.3.5, 3.1.3.-). Catalysed by 5'-nucleotidase: Maqu_1307; 5'/3'-nucleotidase: Maqu_0926; 5'-nucleotidase / UDP-sugar diphosphatase: Maqu_0357; GMP/IMP 5'-nucleotidase: Maqu_3751.
(3) From the substrate of step 1: AMP => Adenosine. AMP + H2O <=> Adenosine + Orthophosphate (R00183, EC 3.1.3.5). Catalysed by 5'-nucleotidase: Maqu_1307; 5'/3'-nucleotidase: Maqu_0926; 5'-nucleotidase / UDP-sugar diphosphatase: Maqu_0357.
(4) Adenosine => Inosine. Adenosine + H2O <=> Inosine + Ammonia (R01560, EC 3.5.4.4). Catalysed by purine-nucleoside/S-methyl-5'-thioadenosine phosphorylase / adenosine deaminase: Maqu_0879.
(5) Inosine <=> Hypoxanthine. Inosine + Orthophosphate <=> Hypoxanthine + alpha-D-Ribose 1-phosphate (R01863, EC 2.4.2.1). Catalysed by purine-nucleoside/S-methyl-5'-thioadenosine phosphorylase / adenosine deaminase: Maqu_0879; purine/pyrimidine-nucleoside phosphorylase: Maqu_2862.
(6) Hypoxanthine => Xanthine. Reaction R01768 or R01769. No gene is listed for this step.
(7) Xanthine => Urate. Reaction R02103 or R02107. No gene is listed for this step.

[Guanine ribonucleotide degradation, GMP => Urate (module M00959, partly present)]
(1) GMP => Guanosine. GMP + H2O <=> Guanosine + Orthophosphate (R01227, EC 3.1.3.5, 3.1.3.-). Catalysed by 5'-nucleotidase: Maqu_1307; 5'/3'-nucleotidase: Maqu_0926; 5'-nucleotidase / UDP-sugar diphosphatase: Maqu_0357; GMP/IMP 5'-nucleotidase: Maqu_3751.
(2) Guanosine <=> Guanine. Guanosine + Orthophosphate <=> Guanine + alpha-D-Ribose 1-phosphate (R02147, EC 2.4.2.1). Catalysed by purine-nucleoside/S-methyl-5'-thioadenosine phosphorylase / adenosine deaminase: Maqu_0879; purine/pyrimidine-nucleoside phosphorylase: Maqu_2862.
(3) Guanine => Xanthine. Reaction R01676. No gene is listed for this step.
(4) Xanthine => Urate. Reaction R02103 or R02107. No gene is listed for this step.

[Further reactions]
AMP => Adenine. AMP + H2O <=> Adenine + D-Ribose 5-phosphate (R00182, EC 3.2.2.4). Catalysed by pyrimidine/purine-5'-nucleotide nucleosidase: Maqu_3650.
Adenine <=> AMP. AMP + Diphosphate <=> Adenine + 5-Phospho-alpha-D-ribose 1-diphosphate (R00190, EC 2.4.2.7). Catalysed by adenine phosphoribosyltransferase: Maqu_2814.
Hypoxanthine => IMP. IMP + Diphosphate <=> Hypoxanthine + 5-Phospho-alpha-D-ribose 1-diphosphate (R01132, EC 2.4.2.8). Catalysed by hypoxanthine phosphoribosyltransferase: Maqu_3593.
dGMP => Deoxyguanosine. dGMP + H2O <=> Deoxyguanosine + Orthophosphate (R01968, EC 3.1.3.5, 3.1.3.89). Catalysed by 5'-nucleotidase: Maqu_1307; 5'/3'-nucleotidase: Maqu_0926; 5'-deoxynucleotidase: Maqu_0157; 5'-nucleotidase / UDP-sugar diphosphatase: Maqu_0357.
Guanine => GMP. GMP + Diphosphate <=> Guanine + 5-Phospho-alpha-D-ribose 1-diphosphate (R01229, EC 2.4.2.8). Catalysed by hypoxanthine phosphoribosyltransferase: Maqu_3593.
dGMP <=> dGDP. ATP + dGMP <=> ADP + dGDP (R02090, EC 2.7.4.8). Catalysed by guanylate kinase: Maqu_0634.
CMP => Cytosine. CMP + H2O <=> Cytosine + D-Ribose 5-phosphate (R00510, EC 3.2.2.10). Catalysed by pyrimidine/purine-5'-nucleotide nucleosidase: Maqu_3650.
Uracil => UMP. UMP + Diphosphate <=> Uracil + 5-Phospho-alpha-D-ribose 1-diphosphate (R00966, EC 2.4.2.9). Catalysed by uracil phosphoribosyltransferase: Maqu_1979; pyrimidine operon attenuation protein / uracil phosphoribosyltransferase: Maqu_3762.
UMP => Uridine. UMP + H2O <=> Uridine + Orthophosphate (R00963, EC 3.1.3.5). Catalysed by 5'-nucleotidase: Maqu_1307; 5'/3'-nucleotidase: Maqu_0926; 5'-nucleotidase / UDP-sugar diphosphatase: Maqu_0357.
UMP => Uracil. UMP + H2O <=> Uracil + D-Ribose 5-phosphate (R12955, EC 3.2.2.10). Catalysed by pyrimidine/purine-5'-nucleotide nucleosidase: Maqu_3650.
Uridine <=> Uracil. Uridine + Orthophosphate <=> Uracil + alpha-D-Ribose 1-phosphate (R01876, EC 2.4.2.2). Catalysed by purine/pyrimidine-nucleoside phosphorylase: Maqu_2862.
CMP => Cytidine. CMP + H2O <=> Cytidine + Orthophosphate (R00511, EC 3.1.3.5). Catalysed by 5'-nucleotidase: Maqu_1307; 5'/3'-nucleotidase: Maqu_0926; 5'-nucleotidase / UDP-sugar diphosphatase: Maqu_0357.
CMP <=> CDP. ATP + CMP <=> ADP + CDP (R00512, EC 2.7.4.25). Catalysed by CMP/dCMP kinase: Maqu_1026.
Cytidine <=> Cytosine. Cytidine + Orthophosphate <=> Cytosine + alpha-D-Ribose 1-phosphate (R02296, EC 2.4.2.2). Catalysed by purine/pyrimidine-nucleoside phosphorylase: Maqu_2862.
dUMP => dUDP. ATP + dUMP <=> ADP + dUDP (R02098, EC 2.7.4.9). Catalysed by dTMP kinase: Maqu_1862.
dUMP => Deoxyuridine. dUMP + H2O <=> Deoxyuridine + Orthophosphate (R02102, EC 3.1.3.5, 3.1.3.89). Catalysed by 5'-nucleotidase: Maqu_1307; 5'/3'-nucleotidase: Maqu_0926; 5'-deoxynucleotidase: Maqu_0157; 5'-nucleotidase / UDP-sugar diphosphatase: Maqu_0357.
dCMP => Deoxycytidine. dCMP + H2O <=> Deoxycytidine + Orthophosphate (R01664, EC 3.1.3.5, 3.1.3.89). Catalysed by 5'-nucleotidase: Maqu_1307; 5'/3'-nucleotidase: Maqu_0926; 5'-deoxynucleotidase: Maqu_0157; 5'-nucleotidase / UDP-sugar diphosphatase: Maqu_0357.
dCMP <=> dCDP. ATP + dCMP <=> ADP + dCDP (R01665, EC 2.7.4.25). Catalysed by CMP/dCMP kinase: Maqu_1026.
dCTP => dUTP. dCTP + H2O <=> dUTP + Ammonia (R02325, EC 3.5.4.13). Catalysed by dCTP deaminase: Maqu_0941.
dTMP => Thymidine. dTMP + H2O <=> Thymidine + Orthophosphate (R01569, EC 3.1.3.5, 3.1.3.89). Catalysed by 5'-nucleotidase: Maqu_1307; 5'/3'-nucleotidase: Maqu_0926; 5'-deoxynucleotidase: Maqu_0157; 5'-nucleotidase / UDP-sugar diphosphatase: Maqu_0357.
dTMP => Thymine. dTMP + H2O <=> Thymine + 2-Deoxy-D-ribose 1-phosphate (R12956, EC 3.2.2.10). Catalysed by pyrimidine/purine-5'-nucleotide nucleosidase: Maqu_3650.
Thymidine <=> Thymine. Thymidine + Orthophosphate <=> Thymine + 2-Deoxy-D-ribose 1-phosphate (R01570, EC 2.4.2.2). Catalysed by purine/pyrimidine-nucleoside phosphorylase: Maqu_2862.
dTTP => dTMP. dTTP + H2O <=> dTMP + Diphosphate (R11323, EC 3.6.1.9, 3.6.1.-). Catalysed by nucleoside triphosphate diphosphatase: Maqu_2237; nucleoside triphosphate pyrophosphatase: Maqu_2725.
Adenosine <=> Adenine. Adenosine + Orthophosphate <=> Adenine + alpha-D-Ribose 1-phosphate (R01561, EC 2.4.2.1). Catalysed by purine-nucleoside/S-methyl-5'-thioadenosine phosphorylase / adenosine deaminase: Maqu_0879; purine/pyrimidine-nucleoside phosphorylase: Maqu_2862.
Xanthine => Xanthosine 5'-phosphate. Xanthosine 5'-phosphate + Diphosphate <=> Xanthine + 5-Phospho-alpha-D-ribose 1-diphosphate (R02142, EC 2.4.2.8). Catalysed by hypoxanthine phosphoribosyltransferase: Maqu_3593.
Xanthosine 5'-phosphate => Xanthosine. Xanthosine 5'-phosphate + H2O <=> Xanthosine + Orthophosphate (R02719, EC 3.1.3.5). Catalysed by 5'-nucleotidase: Maqu_1307; 5'/3'-nucleotidase: Maqu_0926; 5'-nucleotidase / UDP-sugar diphosphatase: Maqu_0357.
Xanthosine <=> Xanthine. Xanthosine + Orthophosphate <=> Xanthine + alpha-D-Ribose 1-phosphate (R02297, EC 2.4.2.1). Catalysed by purine/pyrimidine-nucleoside phosphorylase: Maqu_2862.
ATP => AMP. ATP + H2O <=> AMP + Diphosphate (R00087, EC 3.6.1.9). Catalysed by nucleoside triphosphate diphosphatase: Maqu_2237.
GTP => GMP. GTP + H2O <=> GMP + Diphosphate (R00426, EC 3.6.1.9). Catalysed by nucleoside triphosphate diphosphatase: Maqu_2237.
UTP => UMP. UTP + H2O <=> UMP + Diphosphate (R00662, EC 3.6.1.9, 3.6.1.-). Catalysed by nucleoside triphosphate diphosphatase: Maqu_2237; nucleoside triphosphate pyrophosphatase: Maqu_2725.
CTP => CMP. CTP + H2O <=> CMP + Diphosphate (R00515, EC 3.6.1.9, 3.6.1.-). Catalysed by nucleoside triphosphate diphosphatase: Maqu_2237; nucleoside triphosphate pyrophosphatase: Maqu_2725.
XTP => Xanthosine 5'-phosphate. XTP + H2O <=> Xanthosine 5'-phosphate + Diphosphate (R02720, EC 3.6.1.66). Catalysed by XTP/dITP diphosphohydrolase: Maqu_0529.
dIDP <=> dITP. ATP + dIDP <=> ADP + dITP (R03530, EC 2.7.4.6). Catalysed by nucleoside-diphosphate kinase: Maqu_1123.
dITP => 2'-Deoxyinosine 5'-phosphate. dITP + H2O <=> 2'-Deoxyinosine 5'-phosphate + Diphosphate (R03531, EC 3.6.1.66). Catalysed by XTP/dITP diphosphohydrolase: Maqu_0529.
2'-Deoxyinosine 5'-phosphate => Deoxyinosine. 2'-Deoxyinosine 5'-phosphate + H2O <=> Deoxyinosine + Orthophosphate (R12958, EC 3.1.3.5, 3.1.3.89). Catalysed by 5'-nucleotidase: Maqu_1307; 5'/3'-nucleotidase: Maqu_0926; 5'-deoxynucleotidase: Maqu_0157; 5'-nucleotidase / UDP-sugar diphosphatase: Maqu_0357.
IDP <=> ITP. ATP + IDP <=> ADP + ITP (R00722, EC 2.7.4.6). Catalysed by nucleoside-diphosphate kinase: Maqu_1123.
dAMP <=> dADP. ATP + dAMP <=> ADP + dADP (R01547, EC 2.7.4.3). Catalysed by adenylate kinase: Maqu_2232.
dAMP => Deoxyadenosine. dAMP + H2O <=> Deoxyadenosine + Orthophosphate (R02088, EC 3.1.3.5, 3.1.3.89). Catalysed by 5'-nucleotidase: Maqu_1307; 5'/3'-nucleotidase: Maqu_0926; 5'-deoxynucleotidase: Maqu_0157; 5'-nucleotidase / UDP-sugar diphosphatase: Maqu_0357.

[Modules complete in this genome]
Adenine ribonucleotide biosynthesis, IMP => ADP,ATP (M00049)
Guanine ribonucleotide biosynthesis, IMP => GDP,GTP (M00050)
Pyrimidine ribonucleotide biosynthesis, UMP => UDP/UTP,CDP/CTP (M00052)
Deoxyribonucleotide biosynthesis, ADP/GDP/CDP/UDP => dATP/dGTP/dCTP/dUTP (M00053)
Pyrimidine deoxyribonucleotide biosynthesis, UDP => dTTP (M00938)
